UTI89 (PaulineGHG/aucomana), a genome-scale metabolic model of an organism or community that the file does not name: subsystems with one or two reactions (part 1 of 7)

L-malate degradation II
1. NAD-dependent malic enzyme
   (S)-malate + NAD+ → pyruvate + CO2 + NADH  (cytosol)
   Genes: UTI89_C1697

L-carnitine degradation III
1. NAD-dependent malic enzyme
   (S)-malate + NAD+ → pyruvate + CO2 + NADH  (cytosol)
   Genes: UTI89_C1697

phosphatidate biosynthesis (yeast)
1. glycerol-3-phosphate dehydrogenase (NAD+)
   glycerone phosphate + NADH + H+ → sn-glycerol 3-phosphate + NAD+  (cytosol)
   Genes: UTI89_C4149

glycerol-3-phosphate shuttle
1. glycerol-3-phosphate dehydrogenase (NAD+)
   glycerone phosphate + NADH + H+ → sn-glycerol 3-phosphate + NAD+  (cytosol)
   Genes: UTI89_C4149
2. anaerobic glycerol-3-phosphate dehydrogenase
   an electron-transfer quinone + sn-glycerol 3-phosphate → an electron-transfer quinol + glycerone phosphate  (cytosol)
   Genes: (UTI89_C2523) or (UTI89_C3926) or (UTI89_C2522) or (UTI89_C2521)

D-malate degradation
1. (R)-Malate:NAD+ oxidoreductase (decarboxylating)
   (R)-malate + NAD+ → pyruvate + NADH + CO2  (cytosol)
   Genes: UTI89_C1997

quinate degradation I
1. NAD(P)+-independent quinate dehydrogenase
   L-quinate + a quinone → 3-dehydroquinate + a quinol  (cytosol)
   Genes: UTI89_C1884
2. 3-dehydroquinate dehydratase
   3-dehydroquinate ⇌ 3-dehydroshikimate + H2O  (cytosol)
   Genes: UTI89_C1885

anthranilate degradation I (aerobic)
1. Anthranilate,NADH:oxygen oxidoreductase (1,2-hydroxylating,
   anthranilate + dioxygen + NAD(P)H + 3 H+ → catechol + CO2 + ammonium + NAD(P)+  (cytosol)
   Genes: UTI89_C2871

2-nitrobenzoate degradation II
1. Anthranilate,NADH:oxygen oxidoreductase (1,2-hydroxylating,
   anthranilate + dioxygen + NAD(P)H + 3 H+ → catechol + CO2 + ammonium + NAD(P)+  (cytosol)
   Genes: UTI89_C2871

NADPH to cytochrome c oxidase via plastocyanin
1. flavodoxin NADP+ reductase
   NADP+ + H+ + 2 a reduced ferredoxin [iron-sulfur] cluster ⇌ 2 an oxidized ferredoxin [iron-sulfur] cluster + NADPH  (extracellular)
   Genes: UTI89_C4508
2. hypothetical protein YjiJ
   4 a reduced plastocyanin [cytosol] + dioxygen [extracellular] + 8 H+ [extracellular] → 4 H+ [cytosol] + 4 an oxidized plastocyanin [cytosol] + 2 H2O [extracellular]
   Genes: (UTI89_C1536) or (UTI89_C5041)

photosynthesis light reactions
1. flavodoxin NADP+ reductase
   NADP+ + H+ + 2 a reduced ferredoxin [iron-sulfur] cluster ⇌ 2 an oxidized ferredoxin [iron-sulfur] cluster + NADPH  (extracellular)
   Genes: UTI89_C4508
2. RXN-15479
   hν [cytosol] + a reduced plastocyanin [cytosol] + an oxidized ferredoxin [iron-sulfur] cluster [extracellular] → an oxidized plastocyanin [cytosol] + a reduced ferredoxin [iron-sulfur] cluster [extracellular]
   Genes: UTI89_C1865

oxalate degradation VI
1. FocA formate FNT transporter
   formate + NAD+ ⇌ CO2 + NADH  (cytosol)
   Genes: (UTI89_C1692) or (UTI89_C1691) or (UTI89_C4479) or (UTI89_C1689) or (UTI89_C4480) or (UTI89_C0975) or (UTI89_C4482) or (UTI89_C4115) or (UTI89_C1042) or (UTI89_C1715)
2. Oxalyl-CoA carboxy-lyase
   H+ + oxalyl-CoA → CO2 + formyl-CoA  (cytosol)
   Genes: UTI89_C2705

formate oxidation to CO2
1. FocA formate FNT transporter
   formate + NAD+ ⇌ CO2 + NADH  (cytosol)
   Genes: (UTI89_C1692) or (UTI89_C1691) or (UTI89_C4479) or (UTI89_C1689) or (UTI89_C4480) or (UTI89_C0975) or (UTI89_C4482) or (UTI89_C4115) or (UTI89_C1042) or (UTI89_C1715)

oxalate degradation III
1. FocA formate FNT transporter
   formate + NAD+ ⇌ CO2 + NADH  (cytosol)
   Genes: (UTI89_C1692) or (UTI89_C1691) or (UTI89_C4479) or (UTI89_C1689) or (UTI89_C4480) or (UTI89_C0975) or (UTI89_C4482) or (UTI89_C4115) or (UTI89_C1042) or (UTI89_C1715)
2. Oxalyl-CoA carboxy-lyase
   H+ + oxalyl-CoA → CO2 + formyl-CoA  (cytosol)
   Genes: UTI89_C2705

hydrogen production VI
1. xanthine dehydrogenase iron-sulfur binding subunit
   carbon monoxide + H2O + 2 an oxidized ferredoxin [iron-sulfur] cluster ⇌ CO2 + 2 a reduced ferredoxin [iron-sulfur] cluster + 2 H+  (cytosol)
   Genes: (UTI89_C0876) or (UTI89_C3253)
2. electron transport protein HydN
   H2 + 2 an oxidized ferredoxin [iron-sulfur] cluster ⇌ 2 a reduced ferredoxin [iron-sulfur] cluster + 2 H+  (cytosol)
   Genes: (UTI89_C3416) or (UTI89_C1041) or (UTI89_C3419) or (UTI89_C1040) or (UTI89_C3087) or (UTI89_C3083) or (UTI89_C3082) or (UTI89_C3084) or (UTI89_C3075)

reductive acetyl coenzyme A pathway II (autotrophic methanogens)
1. xanthine dehydrogenase iron-sulfur binding subunit
   carbon monoxide + H2O + 2 an oxidized ferredoxin [iron-sulfur] cluster ⇌ CO2 + 2 a reduced ferredoxin [iron-sulfur] cluster + 2 H+  (cytosol)
   Genes: (UTI89_C0876) or (UTI89_C3253)
2. putative ferredoxin-like protein YdhY
   H2O + 2 an oxidized ferredoxin [iron-sulfur] cluster + a formylmethanofuran ⇌ 2 a reduced ferredoxin [iron-sulfur] cluster + a methanofuran + CO2 + H+  (cytosol)
   Genes: UTI89_C1866

carbon tetrachloride degradation II
1. xanthine dehydrogenase iron-sulfur binding subunit
   carbon monoxide + H2O + 2 an oxidized ferredoxin [iron-sulfur] cluster ⇌ CO2 + 2 a reduced ferredoxin [iron-sulfur] cluster + 2 H+  (cytosol)
   Genes: (UTI89_C0876) or (UTI89_C3253)
2. hypothetical protein YgfK
   formate + NADP+ ⇌ CO2 + NADPH  (cytosol)
   Genes: UTI89_C3263

L-valine degradation III (oxidative Stickland reaction)
1. branched-chain amino acid aminotransferase
   L-valine + 2-oxoglutarate ⇌ L-glutamate + 3-methyl-2-oxobutanoate  (cytosol)
   Genes: UTI89_C4326
2. ferredoxin-type protein: electron transfer
   3-methyl-2-oxobutanoate + CoA + 2 an oxidized ferredoxin [iron-sulfur] cluster ⇌ isobutanoyl-CoA + CO2 + 2 a reduced ferredoxin [iron-sulfur] cluster + H+  (cytosol)
   Genes: UTI89_C2486

uracil degradation I (reductive)
1. hypothetical protein YeiA
   NADP+ + 5,6-dihydrouracil ⇌ uracil + NADPH + H+  (cytosol)
   Genes: UTI89_C2420
2. 5,6-Dihydrouracil amidohydrolase
   H2O + 5,6-dihydrouracil ⇌ H+ + 3-ureidopropanoate  (cytosol)
   Genes: UTI89_C3258

benzoyl-CoA degradation II (anaerobic)
1. hypothetical protein YjiL
   benzoyl-CoA + 2 a reduced ferredoxin [iron-sulfur] cluster + 2 ATP + 2 H2O → cyclohex-1,5-diene-1-carbonyl-CoA + 2 an oxidized ferredoxin [iron-sulfur] cluster + 2 ADP + 2 phosphate  (cytosol)
   Genes: (UTI89_C5045) or (UTI89_C5044)

benzoyl-CoA degradation III (anaerobic)
1. hypothetical protein YjiL
   benzoyl-CoA + 2 a reduced ferredoxin [iron-sulfur] cluster + 2 ATP + 2 H2O → cyclohex-1,5-diene-1-carbonyl-CoA + 2 an oxidized ferredoxin [iron-sulfur] cluster + 2 ADP + 2 phosphate  (cytosol)
   Genes: (UTI89_C5045) or (UTI89_C5044)

tetrahydropteridine recycling
1. molybdopterin biosynthesis, protein B
   a 4a-hydroxytetrahydropteridine → a 6,7-dihydropteridine + H2O  (cytosol)
   Genes: UTI89_C0781
2. dihydropteridine reductase, ferrisiderophore reductase activity
   a 6,7-dihydropteridine + NAD(P)H + H+ → a 5,6,7,8-tetrahydropteridine + NAD(P)+  (cytosol)
   Genes: (UTI89_C0578) or (UTI89_C2871)

nitrate reduction IV (dissimilatory)
1. cytochrome c-type protein TorY
   nitrate + 2 a reduced [NapC protein] + 2 H+ → H2O + 2 an oxidized [NapC protein] + nitrite  (extracellular)
   Genes: (UTI89_C1060) or (UTI89_C1684) or (UTI89_C1422) or (UTI89_C1423) or (UTI89_C2484) or (UTI89_C2480) or (UTI89_C1685) or (UTI89_C1683) or (UTI89_C1421) or (UTI89_C1686) or (UTI89_C4661) or (UTI89_C2077) or (UTI89_C1424) or (UTI89_C2481) or (UTI89_C2485) or (UTI89_C2482) or (UTI89_C2483)
2. NrfA, cytochrome C552, subunit of nitrite reductase complex
   nitrite + 8 H+ + 6 a reduced c-type cytochrome → ammonium + 2 H2O + 6 an oxidized c-type cytochrome  (extracellular)
   Genes: (UTI89_C4662) or (UTI89_C4660) or (UTI89_C4661)

assimilatory sulfate reduction I
1. hypothetical protein YbdN
   3'-phosphoadenylyl-sulfate + a reduced thioredoxin → adenosine 3',5'-bisphosphate + an oxidized thioredoxin + sulfite + 2 H+  (cytosol)
   Genes: (UTI89_C3126) or (UTI89_C2238)
2. sulfite reductase
   sulfite + 3 NADPH + 5 H+ → hydrogen sulfide + 3 H2O + 3 NADP+  (cytosol)
   Genes: (UTI89_C3127) or (UTI89_C3128)

ascorbate glutathione cycle
1. rxn02280
   2 monodehydroascorbate radical → L-ascorbate + dehydroascorbate + 2 H+  (cytosol)
2. glutaredoxin 1
   dehydroascorbate + 2 glutathione → L-ascorbate + glutathione disulfide  (cytosol)
   Genes: UTI89_C0852

coenzyme B/coenzyme M regeneration I (methanophenazine-dependent)
1. putative electron transport protein YkgF
   CoB-CoM heterodisulfide + dihydromethanophenazine → coenzyme B + coenzyme M + methanophenazine  (cytosol)
   Genes: UTI89_C0330

fructose degradation
1. fructose-1-phosphate kinase
   ATP + β-D-fructofuranose 1-phosphate → H+ + ADP + β-D-fructose 1,6-bisphosphate  (cytosol)
   Genes: UTI89_C2443

phosphopantothenate biosynthesis III (archaebacteria)
1. 3-methyl-2-oxobutanoate hydroxymethyltransferase
   5,10-methylene-tetrahydromethanopterin + 3-methyl-2-oxobutanoate + H2O → 2-dehydropantoate + tetrahydromethanopterin  (cytosol)
   Genes: UTI89_C0148
2. 2-dehydropantoate reductase
   H+ + 2-dehydropantoate + NADPH → (R)-pantoate + NADP+  (cytosol)
   Genes: UTI89_C0448

L-lysine degradation II (L-pipecolate pathway)
1. 2-Oxoadipate:lipoamde 2-oxidoreductase(decarboxylating and
   2-oxoadipate + NAD+ + CoA → CO2 + NADH + glutaryl-CoA  (cytosol)
   Genes: (UTI89_C0721) or (UTI89_C0722) or (UTI89_C4633)

2-amino-3-carboxymuconate semialdehyde degradation to glutaryl-CoA
1. 2-Oxoadipate:lipoamde 2-oxidoreductase(decarboxylating and
   2-oxoadipate + NAD+ + CoA → CO2 + NADH + glutaryl-CoA  (cytosol)
   Genes: (UTI89_C0721) or (UTI89_C0722) or (UTI89_C4633)

L-lysine degradation XI (mammalian)
1. 2-Oxoadipate:lipoamde 2-oxidoreductase(decarboxylating and
   2-oxoadipate + NAD+ + CoA → CO2 + NADH + glutaryl-CoA  (cytosol)
   Genes: (UTI89_C0721) or (UTI89_C0722) or (UTI89_C4633)

2-oxobutanoate degradation II
1. ferredoxin-type protein: electron transfer
   2 an oxidized ferredoxin [iron-sulfur] cluster + CoA + 2-oxobutanoate ⇌ 2 a reduced ferredoxin [iron-sulfur] cluster + CO2 + H+ + propanoyl-CoA  (cytosol)
   Genes: UTI89_C2486

ubiquinol-9 biosynthesis (eukaryotic)
1. 2-octaprenyl-3-methyl-5-hydroxy-6-methoxy-1,4-benzoquinone methyltransferase
   S-adenosyl-L-methionine + 3-demethylubiquinol-9 → H+ + ubiquinol-9 + S-adenosyl-L-homocysteine  (cytosol)
   Genes: UTI89_C2513
2. solanesyl-diphosphate:4-hydroxybenzoate nonaprenyltransferase
   all-trans-nonaprenyl diphosphate + 4-Hydroxybenzoate → 4-hydroxy-3-nonaprenylbenzoate + diphosphate  (cytosol)
   Genes: UTI89_C4610

cyclopropane fatty acid (CFA) biosynthesis
1. cyclopropane fatty acyl phospholipid synthase
   S-adenosyl-L-methionine + a [phospholipid] cis-olefinic fatty acid → a [phospholipid] fatty acid containing cyclopropane + S-adenosyl-L-homocysteine + H+  (cytosol)
   Genes: UTI89_C1852

cis-vaccenate biosynthesis
1. (Z)-hexadec-11-enoyl-[acyl-carrier protein]:malonyl-[acyl-carrier protein] C-acyltransferase (decarboxylating)
   a palmitoleoyl-[acp] + a malonyl-[acp] + H+ → an (11Z)-3-oxooctadec-11-enoyl-[acp] + CO2 + a soluble [acyl-carrier protein]  (cytosol)
   Genes: UTI89_C1221

peptidoglycan biosynthesis III (mycobacteria)
1. UDP-N-acetylglucosamine--N-acetylmuramyl- (pentapeptide) pyrophosphoryl-undecaprenol N-acetylglucosamine transferase
   decaprenyl-diphospho-N-acetylmuramoyl-pentapeptide + UDP-N-acetyl-α-D-glucosamine → H+ + decaprenyl-pyrophosphoryl-(N-acetylglucosamine)-N-acetylmuramyl-(pentapeptide) + UDP  (cytosol)
   Genes: UTI89_C0099
2. penicillin-binding protein 1A
   2 ditrans,octacis-undecaprenyldiphospho-[(N-acetyl-β-D-glucosaminyl)-(1,4)-]-N-acetyl-α-D-muramoyl-L-alanyl-γ-D-glutamyl-meso-2,6-diaminopimeloyl-D-alanyl-D-alanine → di-trans,octa-cis-undecaprenyl diphosphate + ditrans,octacis-undecaprenyldiphospho-[(N-acetyl-β-D-glucosaminyl)-(1,4)-]-N-acetyl-α-D-muramoyl-L-alanyl-γ-D-glutamyl-meso-2,6-diaminopimeloyl-D-alanyl-D-alanine  (cytosol)
   Genes: (UTI89_C0164) or (UTI89_C3644) or (UTI89_C0093) or (UTI89_C3894) or (UTI89_C2841)

heparan sulfate biosynthesis
1. hydrogenase-1 operon protein HyaF
   UDP-N-acetyl-α-D-glucosamine + a 3-O-[β-D-GlcA-(1→3)-α-D-GlcNAc-(1→4)-β-D-GlcA-(1→3)-β-D-Gal-(1→3)-β-D-Gal-(1→4)-β-D-Xyl]-L-seryl-[protein] → a 3-O-[α-D-GlcNAc-(1→4)-β-D-GlcA-(1→3)-α-D-GlcNAc-(1→4)-β-D-GlcA-(1→3)-β-D-Gal-(1→3)-β-D-Gal-(1→4)-β-D-Xyl]-L-seryl-[protein] + UDP + H+  (cytosol)
   Genes: UTI89_C1045

protein O-mannosylation I (yeast)
1. putative dolichyl-phosphate beta-D-mannosyltransferase yfbI
   GDP-α-D-mannose + a dolichyl phosphate → a dolichyl β-D-mannosyl phosphate + GDP  (cytosol)
   Genes: UTI89_C2539

protein O-mannosylation III (mammals, core M3)
1. putative dolichyl-phosphate beta-D-mannosyltransferase yfbI
   GDP-α-D-mannose + a dolichyl phosphate → a dolichyl β-D-mannosyl phosphate + GDP  (cytosol)
   Genes: UTI89_C2539

protein O-mannosylation II (mammals, core M1 and core M2)
1. putative dolichyl-phosphate beta-D-mannosyltransferase yfbI
   GDP-α-D-mannose + a dolichyl phosphate → a dolichyl β-D-mannosyl phosphate + GDP  (cytosol)
   Genes: UTI89_C2539

protein N-glycosylation initial phase (eukaryotic)
1. putative dolichyl-phosphate beta-D-mannosyltransferase yfbI
   GDP-α-D-mannose + a dolichyl phosphate → a dolichyl β-D-mannosyl phosphate + GDP  (cytosol)
   Genes: UTI89_C2539

plastoquinol-9 biosynthesis II
1. solanesyl-diphosphate:4-hydroxybenzoate nonaprenyltransferase
   all-trans-nonaprenyl diphosphate + 4-Hydroxybenzoate → 4-hydroxy-3-nonaprenylbenzoate + diphosphate  (cytosol)
   Genes: UTI89_C4610
2. Phenylacrylic acid decarboxylase
   4-hydroxy-3-nonaprenylbenzoate + H+ → 2-nonaprenylphenol + CO2  (cytosol)
   Genes: UTI89_C4428

streptomycin biosynthesis
1. putative glutamine-scyllo-inositol transaminase
   scyllo-inosose + L-glutamine ⇌ 1-amino-1-deoxy-scyllo-inositol + 2-oxoglutaramate  (cytosol)
   Genes: UTI89_C2535
2. phosphoglucomutase
   α-D-glucopyranose 1-phosphate ⇌ D-glucopyranose 6-phosphate  (cytosol)
   Genes: (UTI89_C0693) or (UTI89_C3608)

glycerol degradation V
1. glycerol dehydrogenase CgrD
   glycerol + NAD+ ⇌ H+ + dihydroxyacetone + NADH  (cytosol)
   Genes: (UTI89_C4536 and UTI89_C5025) or (UTI89_C5025) or (UTI89_C4536)
2. Phosphoenolpyruvate:glycerone phosphotransferase
   phosphoenolpyruvate + dihydroxyacetone → pyruvate + glycerone phosphate  (cytosol)
   Genes: UTI89_C1391

tRNA splicing I
1. 2'-phospho-[ligated tRNA]:NAD+ phosphotransferase
   a 2'-phospho-[ligated tRNA] + NAD+ → a spliced tRNA + ADP ribose 1'',2''-cyclic phosphate + nicotinamide  (cytosol)
   Genes: predicted_ECIAI1_4548_vs_CP000243.1

NAD salvage pathway IV (from nicotinamide riboside)
1. NadR transcriptional repressor / NMN adenylyltransferase
   H+ + β-nicotinamide D-ribonucleotide + ATP → NAD+ + diphosphate  (cytosol)
   Genes: (UTI89_C4628) or (UTI89_C5161)

NAD biosynthesis III (from nicotinamide)
1. NadR transcriptional repressor / NMN adenylyltransferase
   H+ + β-nicotinamide D-ribonucleotide + ATP → NAD+ + diphosphate  (cytosol)
   Genes: (UTI89_C4628) or (UTI89_C5161)

malonate decarboxylase activation
1. 2-(5''-triphosphoribosyl)-3'-dephosphocoenzyme-A synthase
   3'-dephospho-CoA + ATP → 2'-(5''-triphospho-α-D-ribosyl)-3'-dephospho-CoA + adenine  (cytosol)
   Genes: UTI89_C0615

L-selenocysteine biosynthesis II (archaea and eukaryotes)
1. selenophosphate synthase
   H2O + selenide + ATP → selenophosphate + phosphate + AMP  (cytosol)
   Genes: UTI89_C1959
2. seryl-tRNA synthetase
   a tRNAsec + L-serine + ATP → an L-seryl-[tRNAsec] + diphosphate + AMP  (cytosol)
   Genes: UTI89_C0908

gallate biosynthesis
1. 3-dehydroquinate dehydratase
   3-dehydroquinate ⇌ 3-dehydroshikimate + H2O  (cytosol)
   Genes: UTI89_C1885

quinate degradation II
1. Quinate:NAD+ 5-oxidoreductase
   NAD(P)+ + L-quinate → 3-dehydroquinate + NAD(P)H + H+  (cytosol)
   Genes: UTI89_C1884
2. 3-dehydroquinate dehydratase
   3-dehydroquinate ⇌ 3-dehydroshikimate + H2O  (cytosol)
   Genes: UTI89_C1885

3-dehydroquinate biosynthesis I
1. phospho-2-dehydro-3-deoxyheptonate aldolase, Trp-sensitive
   H2O + phosphoenolpyruvate + D-erythrose 4-phosphate ⇌ 3-deoxy-D-arabino-heptulosonate 7-phosphate + phosphate  (cytosol)
   Genes: (UTI89_C2934) or (UTI89_C1897) or (UTI89_C0751)
2. 3-dehydroquinate synthase
   3-deoxy-D-arabino-heptulosonate 7-phosphate → 3-dehydroquinate + phosphate  (cytosol)
   Genes: UTI89_C3887

3-oxoadipate degradation
1. Succinyl-CoA:3-oxoadipate CoA-transferase
   succinyl-CoA + 3-oxoadipate → 3-oxoadipyl-CoA + succinate  (cytosol)
   Genes: UTI89_C2503

mannosylglycerate biosynthesis I
1. alpha-D-mannosyl-3-phosphoglycerate phosphohydrolase
   H2O + 2-O-(α-D-mannosyl)-3-phospho-D-glycerate → 2-O-(α-D-mannosyl)-D-glycerate + phosphate  (cytosol)
   Genes: UTI89_C2156

acyl carrier protein metabolism
1. acyl carrier protein phosphodiesterase
   all holo-acyl carrier proteins + H2O → 4'-phosphopantetheine + all apo-acyl carrier proteins + H+  (cytosol)
   Genes: (UTI89_C0426) or (UTI89_C1634)
2. holo-[acyl-carrier protein] synthase
   all apo-acyl carrier proteins + CoA → all holo-acyl carrier proteins + H+ + adenosine 3',5'-bisphosphate  (cytosol)
   Genes: (UTI89_C2884) or (UTI89_C3991) or (UTI89_C0583)

protein N-glycosylation processing phase (plants and animals)
1. hypothetical protein YgjK precursor
   Glc3Man9GlcNAc2-[protein] + H2O → Glc2Man9GlcNAc2-[protein] + β-D-glucopyranose  (cytosol)
   Genes: UTI89_C3520

protein N-glycosylation processing phase (yeast)
1. hypothetical protein YgjK precursor
   Glc3Man9GlcNAc2-[protein] + H2O → Glc2Man9GlcNAc2-[protein] + β-D-glucopyranose  (cytosol)
   Genes: UTI89_C3520

cellulose and hemicellulose degradation (cellulolosome)
1. putative xylanase
   a (1→4)-β-D-xylan + H2O → a (1->4)-β-D-xylan oligosaccharide  (cytosol)
   Genes: UTI89_C4270

(1,4)-beta-D-xylan degradation
1. putative xylanase
   a (1→4)-β-D-xylan + H2O → a (1->4)-β-D-xylan oligosaccharide  (cytosol)
   Genes: UTI89_C4270

roxarsone degradation I
1. cell division inhibitor, membrane ATPase MinD
   ATP [cytosol] + arsenous acid [cytosol] + H2O [cytosol] → ADP [cytosol] + arsenous acid [extracellular] + phosphate [cytosol] + H+ [cytosol]
   Genes: UTI89_C1360

arsenate detoxification III (mycothiol)
1. cell division inhibitor, membrane ATPase MinD
   ATP [cytosol] + arsenous acid [cytosol] + H2O [cytosol] → ADP [cytosol] + arsenous acid [extracellular] + phosphate [cytosol] + H+ [cytosol]
   Genes: UTI89_C1360

arsenate detoxification II
1. cell division inhibitor, membrane ATPase MinD
   ATP [cytosol] + arsenous acid [cytosol] + H2O [cytosol] → ADP [cytosol] + arsenous acid [extracellular] + phosphate [cytosol] + H+ [cytosol]
   Genes: UTI89_C1360

4-hydroxy-4-methyl-L-glutamate biosynthesis
1. 4-hydroxy-4-methyl-2-ketoglutarate aldolase
   4-hydroxy-4-methyl-2-oxoglutarate ⇌ 2 pyruvate  (cytosol)
   Genes: UTI89_C3547

threo-tetrahydrobiopterin biosynthesis
1. FolE subunit of GTP cyclohydrolase I
   GTP + H2O → H+ + formate + 7,8-dihydroneopterin 3'-triphosphate  (cytosol)
   Genes: (UTI89_C2427) or (UTI89_C3164)
2. putative 6-pyruvoyl tetrahydrobiopterin synthase
   7,8-dihydroneopterin 3'-triphosphate → (6R)-6-pyruvoyl-5,6,7,8-tetrahydropterin + triphosphate + H+  (cytosol)
   Genes: UTI89_C3129

erythro-tetrahydrobiopterin biosynthesis I
1. FolE subunit of GTP cyclohydrolase I
   GTP + H2O → H+ + formate + 7,8-dihydroneopterin 3'-triphosphate  (cytosol)
   Genes: (UTI89_C2427) or (UTI89_C3164)
2. putative 6-pyruvoyl tetrahydrobiopterin synthase
   7,8-dihydroneopterin 3'-triphosphate → (6R)-6-pyruvoyl-5,6,7,8-tetrahydropterin + triphosphate + H+  (cytosol)
   Genes: UTI89_C3129

trans-4-hydroxy-L-proline degradation I
1. 2-keto-3-deoxygluconate 6-phosphate aldolase
   (4R)-4-hydroxy-2-oxoglutarate ⇌ glyoxylate + pyruvate  (cytosol)
   Genes: UTI89_C2053

5-oxo-L-proline metabolism
1. RXN-19022
   γ-L-glutamyl 5-phosphate → 5-oxo-L-proline + phosphate + H+  (cytosol)
2. 5-Oxoproline amidohydrolase (ATP-hydrolysing)
   5-oxo-L-proline + 2 H2O + ATP → H+ + L-glutamate + phosphate + ADP  (cytosol)
   Genes: UTI89_C0711

gamma-glutamyl cycle
1. 5-Oxoproline amidohydrolase (ATP-hydrolysing)
   5-oxo-L-proline + 2 H2O + ATP → H+ + L-glutamate + phosphate + ADP  (cytosol)
   Genes: UTI89_C0711
2. gamma-glutamyltranspeptidase precursor
   glutathione + a proteinogenic amino acid → an α-(γ-L-glutamyl)-L-amino acid + L-cysteinylglycine  (cytosol)
   Genes: UTI89_C3954

CMP-legionaminate biosynthesis I
1. L-glutamine:D-fructose-6-phosphate aminotransferase
   β-D-fructofuranose 6-phosphate + L-glutamine ⇌ D-glucosamine 6-phosphate + L-glutamate  (cytosol)
   Genes: UTI89_C4281
2. D-Glucosamine 1-phosphate 1,6-phosphomutase
   D-glucosamine 6-phosphate ⇌ α-D-glucosamine 1-phosphate  (cytosol)
   Genes: UTI89_C3608

superpathway of glycolysis and the Entner-Doudoroff pathway
1. glucose-6-phosphate dehydrogenase
   D-glucopyranose 6-phosphate + NADP+ → 6-phospho D-glucono-1,5-lactone + NADPH + H+  (cytosol)
   Genes: UTI89_C2055
2. 6-Phospho-D-glucono-1,5-lactone lactonohydrolase
   6-phospho D-glucono-1,5-lactone + H2O → H+ + D-gluconate 6-phosphate  (cytosol)
   Genes: (UTI89_C0765) or (UTI89_C4269)

PWY-8254
1. 7-alpha-hydroxysteroid dehydrogenase
   cholate + NAD+ → H+ + NADH + 3α,12α-dihydroxy-7-oxo-5β-cholan-24-oate  (cytosol)
   Genes: UTI89_C1807
2. chenodeoxycholate dehydrogenase
   chenodeoxycholate + NAD+ → 7-oxolithocholate + NADH + H+  (cytosol)
   Genes: UTI89_C1807

8-amino-7-oxononanoate biosynthesis III
1. hypothetical protein
   H+ + L-alanine + pimeloyl-CoA → CO2 + CoA + (8S)-8-amino-7-oxononanoate  (cytosol)
   Genes: (UTI89_C0774) or (UTI89_C3400)

molybdenum cofactor biosynthesis
1. molybdate transport via ABC system
   ATP [cytosol] + molybdate [extracellular] + H2O [cytosol] → ADP [cytosol] + phosphate [cytosol] + molybdate [cytosol] + H+ [cytosol]
   Genes: UTI89_C0763
2. ATP:molybdopterin adenylyltransferase
   H+ + molybdopterin + ATP → diphosphate + molybdopterin adenine dinucleotide  (cytosol)
   Genes: UTI89_C0010

2-hydroxypenta-2,4-dienoate degradation
1. hypothetical protein
   acetaldehyde + CoA + NAD+ ⇌ acetyl-CoA + NADH + H+  (cytosol)
   Genes: (UTI89_C4967) or (UTI89_C2779) or (UTI89_C1438 and UTI89_C4967)

L-threonine degradation IV
1. low-specificity L-threonine aldolase
   L-threonine ⇌ glycine + acetaldehyde  (cytosol)
   Genes: UTI89_C0873
2. hypothetical protein
   acetaldehyde + CoA + NAD+ ⇌ acetyl-CoA + NADH + H+  (cytosol)
   Genes: (UTI89_C4967) or (UTI89_C2779) or (UTI89_C1438 and UTI89_C4967)

2-aminoethylphosphonate degradation I
1. hypothetical protein
   acetaldehyde + CoA + NAD+ ⇌ acetyl-CoA + NADH + H+  (cytosol)
   Genes: (UTI89_C4967) or (UTI89_C2779) or (UTI89_C1438 and UTI89_C4967)

2-deoxy-D-ribose degradation I
1. deoxyribose-phosphate aldolase
   2-deoxy-D-ribose 5-phosphate ⇌ acetaldehyde + D-glyceraldehyde 3-phosphate  (cytosol)
   Genes: (UTI89_C5152) or (UTI89_C5153) or (UTI89_C4464)
2. hypothetical protein
   acetaldehyde + CoA + NAD+ ⇌ acetyl-CoA + NADH + H+  (cytosol)
   Genes: (UTI89_C4967) or (UTI89_C2779) or (UTI89_C1438 and UTI89_C4967)

sulfoacetaldehyde degradation IV
1. hypothetical protein
   acetaldehyde + CoA + NAD+ ⇌ acetyl-CoA + NADH + H+  (cytosol)
   Genes: (UTI89_C4967) or (UTI89_C2779) or (UTI89_C1438 and UTI89_C4967)

ethanol degradation I
1. hypothetical protein
   ethanol + NAD+ ⇌ acetaldehyde + NADH + H+  (cytosol)
   Genes: (UTI89_C1696) or (UTI89_C4967) or (UTI89_C4131) or (UTI89_C4965 and UTI89_C2777) or (UTI89_C0376) or (UTI89_C1438 and UTI89_C4967) or (UTI89_C4965) or (UTI89_C0602) or (UTI89_C3684) or (UTI89_C4465) or (UTI89_C0680) or (UTI89_C0359)
2. hypothetical protein
   acetaldehyde + CoA + NAD+ ⇌ acetyl-CoA + NADH + H+  (cytosol)
   Genes: (UTI89_C4967) or (UTI89_C2779) or (UTI89_C1438 and UTI89_C4967)

triethylamine degradation
1. hypothetical protein
   acetaldehyde + CoA + NAD+ ⇌ acetyl-CoA + NADH + H+  (cytosol)
   Genes: (UTI89_C4967) or (UTI89_C2779) or (UTI89_C1438 and UTI89_C4967)

acetate and ATP formation from acetyl-CoA II
1. Acetate:CoA ligase (ADP-forming)
   CoA + ATP + acetate ⇌ phosphate + acetyl-CoA + ADP  (cytosol)
   Genes: UTI89_C2907

pyruvate fermentation to acetate III
1. Acetate:CoA ligase (ADP-forming)
   CoA + ATP + acetate ⇌ phosphate + acetyl-CoA + ADP  (cytosol)
   Genes: UTI89_C2907
2. putative electron transport protein YccM
   2 an oxidized ferredoxin [iron-sulfur] cluster + pyruvate + CoA ⇌ acetyl-CoA + CO2 + 2 a reduced ferredoxin [iron-sulfur] cluster + H+  (cytosol)
   Genes: UTI89_C1055

ethanol degradation IV
1. acetyl-CoA synthetase
   CoA + ATP + acetate → acetyl-CoA + diphosphate + AMP  (cytosol)
   Genes: UTI89_C4659
2. catalase HPII
   ethanol + hydrogen peroxide → 2 H2O + acetaldehyde  (cytosol)
   Genes: (UTI89_C1925) or (UTI89_C4532)

ethanol degradation II
1. acetyl-CoA synthetase
   CoA + ATP + acetate → acetyl-CoA + diphosphate + AMP  (cytosol)
   Genes: UTI89_C4659
2. hypothetical protein
   ethanol + NAD+ ⇌ acetaldehyde + NADH + H+  (cytosol)
   Genes: (UTI89_C1696) or (UTI89_C4967) or (UTI89_C4131) or (UTI89_C4965 and UTI89_C2777) or (UTI89_C0376) or (UTI89_C1438 and UTI89_C4967) or (UTI89_C4965) or (UTI89_C0602) or (UTI89_C3684) or (UTI89_C4465) or (UTI89_C0680) or (UTI89_C0359)

cis-genanyl-CoA degradation
1. acetyl-CoA synthetase
   CoA + ATP + acetate → acetyl-CoA + diphosphate + AMP  (cytosol)
   Genes: UTI89_C4659

ethanol degradation III
1. acetyl-CoA synthetase
   CoA + ATP + acetate → acetyl-CoA + diphosphate + AMP  (cytosol)
   Genes: UTI89_C4659

acetate conversion to acetyl-CoA
1. acetyl-CoA synthetase
   CoA + ATP + acetate → acetyl-CoA + diphosphate + AMP  (cytosol)
   Genes: UTI89_C4659

glycine degradation (Stickland reaction)
1. acetate kinase
   ATP + acetate ⇌ ADP + acetyl phosphate  (cytosol)
   Genes: (UTI89_C2579) or (UTI89_C3550) or (UTI89_C2052)

acetate and ATP formation from acetyl-CoA I
1. acetate kinase
   ATP + acetate ⇌ ADP + acetyl phosphate  (cytosol)
   Genes: (UTI89_C2579) or (UTI89_C3550) or (UTI89_C2052)
2. phosphate acetyltransferase
   phosphate + acetyl-CoA ⇌ acetyl phosphate + CoA  (cytosol)
   Genes: (UTI89_C2787) or (UTI89_C2782) or (UTI89_C2581)

acetoacetate degradation (to acetyl CoA)
1. putative acetyl-CoA:acetoacetyl-CoA transferase
   acetyl-CoA + acetoacetate ⇌ acetate + acetoacetyl-CoA  (cytosol)
   Genes: (UTI89_C4810) or (UTI89_C2651)
2. acetyl-CoA acetyltransferase
   2 acetyl-CoA ⇌ CoA + acetoacetyl-CoA  (cytosol)
   Genes: (UTI89_C4430) or (UTI89_C3247) or (UTI89_C2626) or (UTI89_C2506)

pyruvate fermentation to (R)-acetoin II
1. acetolactate synthase
   H+ + 2 pyruvate → (S)-2-acetolactate + CO2  (cytosol)
   Genes: (UTI89_C4227) or (UTI89_C4226) or (UTI89_C0085) or (UTI89_C4325) or (UTI89_C0086) or (UTI89_C4324)

pyruvate fermentation to (R)-acetoin I
1. acetolactate synthase
   H+ + 2 pyruvate → (S)-2-acetolactate + CO2  (cytosol)
   Genes: (UTI89_C4227) or (UTI89_C4226) or (UTI89_C0085) or (UTI89_C4325) or (UTI89_C0086) or (UTI89_C4324)
2. RXN-6081
   an oxidized unknown electron carrier + H+ + (S)-2-acetolactate → diacetyl + CO2 + a reduced unknown two electron carrier  (cytosol)

polyhydroxybutanoate biosynthesis
1. acetyl-CoA acetyltransferase
   2 acetyl-CoA ⇌ CoA + acetoacetyl-CoA  (cytosol)
   Genes: (UTI89_C4430) or (UTI89_C3247) or (UTI89_C2626) or (UTI89_C2506)

mevalonate pathway II (archaea)
1. acetyl-CoA acetyltransferase
   2 acetyl-CoA ⇌ CoA + acetoacetyl-CoA  (cytosol)
   Genes: (UTI89_C4430) or (UTI89_C3247) or (UTI89_C2626) or (UTI89_C2506)
2. isopentenyl-diphosphate delta-isomerase
   isopentenyl diphosphate ⇌ prenyl diphosphate  (cytosol)
   Genes: UTI89_C3274

methyl tert-butyl ether degradation
1. acetyl-CoA acetyltransferase
   2 acetyl-CoA ⇌ CoA + acetoacetyl-CoA  (cytosol)
   Genes: (UTI89_C4430) or (UTI89_C3247) or (UTI89_C2626) or (UTI89_C2506)
2. putative enzyme
   (S)-3-hydroxybutanoyl-CoA + NAD+ ⇌ acetoacetyl-CoA + NADH + H+  (cytosol)
   Genes: (UTI89_C2625) or (UTI89_C4431) or (UTI89_C2220)

mevalonate pathway IV (archaea)
1. acetyl-CoA acetyltransferase
   2 acetyl-CoA ⇌ CoA + acetoacetyl-CoA  (cytosol)
   Genes: (UTI89_C4430) or (UTI89_C3247) or (UTI89_C2626) or (UTI89_C2506)
2. isopentenyl-diphosphate delta-isomerase
   isopentenyl diphosphate ⇌ prenyl diphosphate  (cytosol)
   Genes: UTI89_C3274

isopropanol biosynthesis (engineered)
1. putative electron transport protein YccM
   2 an oxidized ferredoxin [iron-sulfur] cluster + pyruvate + CoA ⇌ acetyl-CoA + CO2 + 2 a reduced ferredoxin [iron-sulfur] cluster + H+  (cytosol)
   Genes: UTI89_C1055
2. acetyl-CoA acetyltransferase
   2 acetyl-CoA ⇌ CoA + acetoacetyl-CoA  (cytosol)
   Genes: (UTI89_C4430) or (UTI89_C3247) or (UTI89_C2626) or (UTI89_C2506)

isoprene biosynthesis II (engineered)
1. acetyl-CoA acetyltransferase
   2 acetyl-CoA ⇌ CoA + acetoacetyl-CoA  (cytosol)
   Genes: (UTI89_C4430) or (UTI89_C3247) or (UTI89_C2626) or (UTI89_C2506)
2. isopentenyl-diphosphate delta-isomerase
   isopentenyl diphosphate ⇌ prenyl diphosphate  (cytosol)
   Genes: UTI89_C3274

ketolysis
1. acetyl-CoA acetyltransferase
   2 acetyl-CoA ⇌ CoA + acetoacetyl-CoA  (cytosol)
   Genes: (UTI89_C4430) or (UTI89_C3247) or (UTI89_C2626) or (UTI89_C2506)
2. Succinyl-CoA:3-oxo-acid CoA-transferase
   succinyl-CoA + acetoacetate ⇌ succinate + acetoacetyl-CoA  (cytosol)
   Genes: (UTI89_C2503) or (UTI89_C2504)

ethylmalonyl-CoA pathway
1. acetyl-CoA acetyltransferase
   2 acetyl-CoA ⇌ CoA + acetoacetyl-CoA  (cytosol)
   Genes: (UTI89_C4430) or (UTI89_C3247) or (UTI89_C2626) or (UTI89_C2506)

mevalonate pathway III (archaea)
1. acetyl-CoA acetyltransferase
   2 acetyl-CoA ⇌ CoA + acetoacetyl-CoA  (cytosol)
   Genes: (UTI89_C4430) or (UTI89_C3247) or (UTI89_C2626) or (UTI89_C2506)
2. isopentenyl-diphosphate delta-isomerase
   isopentenyl diphosphate ⇌ prenyl diphosphate  (cytosol)
   Genes: UTI89_C3274

2-deoxy-D-ribose degradation II
1. acetyl-CoA acetyltransferase
   2 acetyl-CoA ⇌ CoA + acetoacetyl-CoA  (cytosol)
   Genes: (UTI89_C4430) or (UTI89_C3247) or (UTI89_C2626) or (UTI89_C2506)
2. glycerate kinase 2
   D-glycerate + ATP → H+ + 2-phospho-D-glycerate + ADP  (cytosol)
   Genes: (UTI89_C0542) or (UTI89_C3555) or (UTI89_C5029)

mevalonate pathway I
1. acetyl-CoA acetyltransferase
   2 acetyl-CoA ⇌ CoA + acetoacetyl-CoA  (cytosol)
   Genes: (UTI89_C4430) or (UTI89_C3247) or (UTI89_C2626) or (UTI89_C2506)
2. isopentenyl-diphosphate delta-isomerase
   isopentenyl diphosphate ⇌ prenyl diphosphate  (cytosol)
   Genes: UTI89_C3274

ketogenesis
1. acetyl-CoA acetyltransferase
   2 acetyl-CoA ⇌ CoA + acetoacetyl-CoA  (cytosol)
   Genes: (UTI89_C4430) or (UTI89_C3247) or (UTI89_C2626) or (UTI89_C2506)

(R)- and (S)-3-hydroxybutanoate biosynthesis (engineered)
1. acetyl-CoA acetyltransferase
   2 acetyl-CoA ⇌ CoA + acetoacetyl-CoA  (cytosol)
   Genes: (UTI89_C4430) or (UTI89_C3247) or (UTI89_C2626) or (UTI89_C2506)
2. putative enzyme
   (S)-3-hydroxybutanoyl-CoA + NAD+ ⇌ acetoacetyl-CoA + NADH + H+  (cytosol)
   Genes: (UTI89_C2625) or (UTI89_C4431) or (UTI89_C2220)

2-methylpropene degradation
1. acetyl-CoA acetyltransferase
   2 acetyl-CoA ⇌ CoA + acetoacetyl-CoA  (cytosol)
   Genes: (UTI89_C4430) or (UTI89_C3247) or (UTI89_C2626) or (UTI89_C2506)
2. putative enzyme
   (S)-3-hydroxybutanoyl-CoA + NAD+ ⇌ acetoacetyl-CoA + NADH + H+  (cytosol)
   Genes: (UTI89_C2625) or (UTI89_C4431) or (UTI89_C2220)

acetyl-CoA fermentation to butanoate
1. hypothetical protein YdiF
   butanoyl-CoA + acetate ⇌ butanoate + acetyl-CoA  (cytosol)
   Genes: (UTI89_C2504) or (UTI89_C2503) or (UTI89_C4623) or (UTI89_C1886)
2. acetyl-CoA acetyltransferase
   2 acetyl-CoA ⇌ CoA + acetoacetyl-CoA  (cytosol)
   Genes: (UTI89_C4430) or (UTI89_C3247) or (UTI89_C2626) or (UTI89_C2506)

fatty acid biosynthesis initiation (type I)
1. acetyl-coenzyme A carboxylase carboxyl transferase subunit beta
   ATP + acetyl-CoA + hydrogencarbonate → ADP + phosphate + malonyl-CoA + H+  (cytosol)
   Genes: (UTI89_C0200) or (UTI89_C2601) or (UTI89_C3689) or (UTI89_C3688)

jadomycin biosynthesis
1. acetyl-coenzyme A carboxylase carboxyl transferase subunit beta
   ATP + acetyl-CoA + hydrogencarbonate → ADP + phosphate + malonyl-CoA + H+  (cytosol)
   Genes: (UTI89_C0200) or (UTI89_C2601) or (UTI89_C3689) or (UTI89_C3688)

PWY66-429
1. acetyl-coenzyme A carboxylase carboxyl transferase subunit beta
   ATP + acetyl-CoA + hydrogencarbonate → ADP + phosphate + malonyl-CoA + H+  (cytosol)
   Genes: (UTI89_C0200) or (UTI89_C2601) or (UTI89_C3689) or (UTI89_C3688)
2. putative transacylase
   malonyl-CoA + a soluble [acyl-carrier protein] → CoA + a malonyl-[acp]  (cytosol)
   Genes: (UTI89_C2217) or (UTI89_C1217)

phosphate acquisition
1. AphA, subunit of acid phosphatase/phosphotransferase
   H2O + a phosphate monoester → an alcohol + phosphate  (cytosol)
   Genes: (UTI89_C1049) or (UTI89_C4641) or (UTI89_C3115)